One subsystem of AGORA2 Salmonella enterica subsp enterica serovar Enteritidis str 635290 58, a genome-scale metabolic model of Salmonella enterica subsp enterica serovar Enteritidis str 635290 58, version 2.01: 17 reactions and 9 genes.

- L-alanine + H+ + Pimeloyl-CoA <=> 8-Amino-7-oxononanoate + CO2 + CoA in the cytosol. 8-amino-7-oxononanoate synthase (EC 2.3.1.47), no gene assigned. MetaNetX MNXR733.
- 8-Amino-7-oxononanoate + S-Adenosyl-L-methionine <=> S-Adenosyl-4-methylthio-2-oxobutanoate + 7,8-Diaminononanoate in the cytosol. adenosylmethionine-8-amino-7-oxononanoate transaminase (EC 2.6.1.62), encoded by 887067.3.4137.peg. MetaNetX MNXR700.
- ATP + CO2 + 7,8-Diaminononanoate => ADP + Dethiobiotin + 3 H+ + phosphate in the cytosol. dethiobiotin synthase (EC 6.3.3.3), encoded by 887067.3.2920.peg or 887067.3.4133.peg. MetaNetX MNXR1455.
- S-Adenosyl-L-methionine + Dethiobiotin + Sulfur => Biotin + 5-Deoxyadenosine + H+ + L-methionine in the cytosol. Biotin synthase (EC 2.8.1.6), encoded by 887067.3.4136.peg. MetaNetX MNXR81823.
- d-biotin d-sulfoxide + H+ + NADH => Biotin + H2O + NAD+ in the cytosol. Biotin sulfoxide reductase (EC 1.-.-.-), encoded by SEEE9058_RS30590. MetaNetX MNXR26767.
- d-biotin d-sulfoxide + H+ + NADPH => Biotin + H2O + NADP+ in the cytosol. Biotin sulfoxide reductase (EC 1.-.-.-), encoded by SEEE9058_RS30590. MetaNetX MNXR26768.
- Holocarboxylase (biotin covalent bound to Lys residue of apoC) + ATP + Bicarbonate => ADP + Carboxybiotin-carboxyl-carrier protein + H+ + phosphate in the cytosol. biotin-carboxyl-carrier-protein:carbon-dioxide ligase (ADP-forming), encoded by SEEE9058_RS33135 and SEEE9058_RS33140 and SEEE9058_RS30890 and unknown gene.
- S-Adenosyl-L-methionine + Malonyl-CoA => S-Adenosyl-L-homocysteine + Malonyl-CoA methyl ester in the cytosol. Malonyl-CoA methyltransferase BioC (EC 2.1.1.197), no gene assigned.
- H+ + Malonyl-[acyl-carrier protein] + Malonyl-CoA methyl ester => 3-ketoglutaryl-ACP methyl ester + CO2 + CoA in the cytosol. Malonyl-CoA condensation catalyzed by FabH, no gene assigned.
- 3-ketoglutaryl-ACP methyl ester + H+ + NADPH => 3-hydroxyglutaryl-ACP methyl ester + NADP+ in the cytosol. 3-ketoacyl-ACP-reductase (FabG), no gene assigned.
- 3-hydroxyglutaryl-ACP methyl ester => Enoylglutaryl-ACP methyl ester + H2O in the cytosol. 3-hydroxyacyl-ACP-dehydratase (FabZ), no gene assigned.
- Enoylglutaryl-ACP methyl ester + H+ + NADPH => Glutaryl-ACP methyl ester + NADP+ in the cytosol. Enoyl-ACP-reductase (FabI), no gene assigned.
- Glutaryl-ACP methyl ester + H+ + Malonyl-[acyl-carrier protein] => 3-ketopimeloyl-ACP methyl ester + acyl carrier protein + CO2 in the cytosol. Glutaryl-ACP condensation catalyzed by FabB or FabF, no gene assigned.
- 3-ketopimeloyl-ACP methyl ester + H+ + NADPH => 3-hydroxypimeloyl-ACP methyl ester + NADP+ in the cytosol. 3-ketoacyl-ACP-reductase (FabG), no gene assigned.
- 3-hydroxypimeloyl-ACP methyl ester => Enoylpimeloyl-ACP methyl ester + H2O in the cytosol. 3-hydroxyacyl-ACP-dehydratase (FabZ), no gene assigned.
- Enoylpimeloyl-ACP methyl ester + H+ + NADPH => NADP+ + Pimeloyl-ACP methyl ester in the cytosol. Enoyl-ACP-reductase (FabI), no gene assigned.
- H2O + Pimeloyl-ACP methyl ester => H+ + methanol + Pimeloyl-ACP in the cytosol. Cleavage of ester from pimeloyl-ACP methyl ester (BioH) (EC 3.1.1.85), encoded by 887067.3.1248_4.peg.

Subsystem: Biotin metabolism